One subsystem of Generated by homology with MetaCyc database (JunGeng/Microbiota-D3), a genome-scale metabolic model of Pseudocoprococcus catus: 5 reactions and 6 genes.

- L-aspartate 4-semialdehyde + pyruvate → (2S,4S)-4-hydroxy-2,3,4,5-tetrahydrodipicolinate + H+ + H2O in the system. 4-hydroxy-tetrahydrodipicolinate synthase (EC 4.3.3.7), encoded by WP_015512917.1 or WP_015515420.1. PMID 20503968.
- (2S,4S)-4-hydroxy-2,3,4,5-tetrahydrodipicolinate + NADH-P-OR-NOP + H+ → (S)-2,3,4,5-tetrahydrodipicolinate + NAD(P)+ + H2O in the system. 4-hydroxy-tetrahydrodipicolinate reductase (EC 1.17.1.8), encoded by WP_117527550.1. PMID 4378965.
- meso-diaminopimelate + H+ → CO2 + L-lysine in the system. diaminopimelate decarboxylase (EC 4.1.1.20), encoded by WP_015514701.1.
- ATP + L-aspartate → ADP + L-aspartyl-4-phosphate in the system. aspartate kinase;aspartokinase (EC 2.7.2.4), encoded by WP_015513201.1.
- L-aspartate 4-semialdehyde + NADP+ + phosphate ⇌ L-aspartyl-4-phosphate + NADPH + H+ in the system. aspartate semialdehyde dehydrogenase;aspartate-beta-semialdehyde dehydrogenase;aspartate-semialdehyde dehydrogenase (EC 1.2.1.11), encoded by WP_117527262.1.

Genes: WP_015512917.1, WP_015515420.1, WP_015514701.1, WP_117527550.1, WP_015513201.1, WP_117527262.1

Subsystem: L-lysine biosynthesis III